One subsystem of YT_bin_42_pep (JianfengLiu1/Biohydrogen_GEMs_iMeta), a genome-scale metabolic model of an organism or community that the file does not name: 68 reactions and 24 genes.
The model file names no subsystems; reactions are grouped by the subsystem or pathway that their identifiers have in BiGG, VMH, KEGG or MetaCyc, so a group may be only a fragment of its pathway.

reaction | equation | compartment | EC | gene rule | PMID
4-Hydroxy-L-threonine kinase | 4-Hydroxy-L-threonine + ATP -> ADP + H+ + O-Phospho-4-hydroxy-L-threonine | cytosol | 2.7.1 | - | -
O-Phospho-4-hydroxy-L-threonine:2-oxoglutarate aminotransferase | L-Glutamate + 2-Oxo-3-hydroxy-4-phosphobutanoate <-> 2-Oxoglutarate + O-Phospho-4-hydroxy-L-threonine | cytosol | 2.6.1.52 | YT_bin_42_GM000135 | -
S-adenosylmethione:2-demethylmenaquinone methyltransferase | 2-Demethylmenaquinone 8 + S-Adenosyl-L-methionine -> S-Adenosyl-L-homocysteine + H+ + Menaquinone 8 | cytosol | - | - | -
1-hydroxy-2-methyl-2-(E)-butenyl 4-diphosphate reductase (dmpp) | 1-hydroxy-2-methyl-2-(E)-butenyl 4-diphosphate + H+ + NADH -> Dimethylallyl diphosphate + H2O + NAD+ | cytosol | 1.17.1.2 | YT_bin_42_GM001266 | -
Dimethylallyltranstransferase | Dimethylallyl diphosphate + Isopentenyl diphosphate -> Geranyl diphosphate + Diphosphate | cytosol | 2.5.1.1 | YT_bin_42_GM000844 | -
Geranyltranstransferase | Geranyl diphosphate + Isopentenyl diphosphate -> Farnesyl diphosphate + Diphosphate | cytosol | 2.5.1.10 | - | -
Octaprenyl pyrophosphate synthase | Farnesyl diphosphate + 5 Isopentenyl diphosphate -> All-trans-Octaprenyl diphosphate + 5 Diphosphate | cytosol | 2.5.1.90 | - | -
1,4-dihydroxy-2-naphthoate octaprenyltransferase | 1,4-Dihydroxy-2-naphthoate + H+ + All-trans-Octaprenyl diphosphate -> 2-Demethylmenaquinol 8 + CO2 + Diphosphate | cytosol | 2.5.1.74 | - | -
Undecaprenyl diphosphate synthase | Farnesyl diphosphate + 8 Isopentenyl diphosphate + H+ -> 8 Diphosphate + Undecaprenyl diphosphate | cytosol | 2.5.1.31 | YT_bin_42_GM001140 | -
Isopentenyl-diphosphate D-isomerase | Isopentenyl diphosphate <-> Dimethylallyl diphosphate | cytosol | 5.3.3.2 | YT_bin_42_GM000843 | -
Erythrose 4-phosphate dehydrogenase | D-Erythrose 4-phosphate + H2O + NAD+ <-> 4-Phospho-D-erythronate + 2 H+ + NADH | cytosol | 1.2.1.72 | - | -
Erythronate 4-phosphate (4per) dehydrogenase | 4-Phospho-D-erythronate + NAD+ <-> H+ + NADH + 2-Oxo-3-hydroxy-4-phosphobutanoate | cytosol | 1.1.1.290 | - | -
GDP diphosphokinase | ATP + GDP -> AMP + H+ + Guanosine 3',5'-bis(diphosphate) | cytosol | 2.7.6.5 | YT_bin_42_GM000641 or YT_bin_42_GM000877 | -
Guanosine-3',5'-bis(diphosphate) 3'-diphosphatase | H2O + Guanosine 3',5'-bis(diphosphate) -> GDP + Diphosphate | cytosol | 3.1.7.2 | YT_bin_42_GM000641 or YT_bin_42_GM000877 | -
GTP cyclohydrolase I | GTP + H2O -> 2-Amino-4-hydroxy-6-(erythro-1,2,3-trihydroxypropyl)dihydropteridine triphosphate + Formate + H+ | cytosol | 3.5.4.16 | YT_bin_42_GM000834 | -
Dihydroneopterin triphosphate pyrophosphatase | 2-Amino-4-hydroxy-6-(erythro-1,2,3-trihydroxypropyl)dihydropteridine triphosphate + H2O -> Dihydroneopterin monophosphate + H+ + Diphosphate | cytosol | 3.6.1.67 | YT_bin_42_GM000453 | -
Dihydroneopterin monophosphate dephosphorylase | Dihydroneopterin monophosphate + H2O -> Dihydroneopterin + Phosphate | cytosol | 3.6.1.- | YT_bin_42_GM000453 | -
GTP diphosphokinase | ATP + GTP -> AMP + Guanosine 3'-diphosphate 5'-triphosphate + H+ | cytosol | 2.7.6.5 | YT_bin_42_GM000641 or YT_bin_42_GM000877 | -
Guanosine 3'-diphosphate 5'-triphosphate 3'-diphosphatase | Guanosine 3'-diphosphate 5'-triphosphate + H2O -> GTP + Diphosphate | cytosol | 3.1.7.2 | YT_bin_42_GM000641 | -
1-hydroxy-2-methyl-2-(E)-butenyl 4-diphosphate reductase (ipdp) | 1-hydroxy-2-methyl-2-(E)-butenyl 4-diphosphate + H+ + NADH -> H2O + Isopentenyl diphosphate + NAD+ | cytosol | 1.17.1.2 | YT_bin_42_GM001266 | -
Lipoyl-adenylate protein ligase | Lipoyl-AMP -> AMP + Lipoate (protein bound) | cytosol | - | YT_bin_42_GM001395 | -
NAD diphosphatase | H2O + NAD+ -> AMP + 2 H+ + NMN | cytosol | 3.6.1.22, 3.6.1.9 | YT_bin_42_GM000656 | -
Nicotinamide-nucleotide amidase | H2O + NMN -> Ammonium + Nicotinate D-ribonucleotide | cytosol | 3.5.1.42 | YT_bin_42_GM000275 | -
NAD kinase | ATP + NAD+ -> ADP + H+ + NADP+ | cytosol | 2.7.1.23 | YT_bin_42_GM000284 | -
NAD synthase (nh3) | ATP + Deamino-NAD+ + Ammonium -> AMP + H+ + NAD+ + Diphosphate | cytosol | 6.3.1.5, 6.3.5.1 | YT_bin_42_GM000276 | -
Naphthoate synthase | O-Succinylbenzoyl-CoA -> CoA + 1,4-Dihydroxy-2-naphthoate | cytosol | 4.1.3.36 | YT_bin_42_GM000903 | -
PDBL_3 | Dihydroxyacetone phosphate + L-Glutamine + D-Ribulose 5-phosphate -> L-Glutamate + 3 H2O + H+ + Phosphate + Pyridoxal 5'-phosphate | cytosol | - | YT_bin_42_GM001165 | -
Dihydrofolate synthase | ATP + Dihydropteroate + L-Glutamate -> ADP + 7,8-Dihydrofolate + H+ + Phosphate | cytosol | 6.3.2.12, 6.3.2.17 | YT_bin_42_GM000779 | -
Dihydrofolate reductase | 7,8-Dihydrofolate + H+ + NADPH <-> NADP+ + 5,6,7,8-Tetrahydrofolate | cytosol | 1.5.1.3 | YT_bin_42_GM000229 | -
Glutamyl-tRNA synthetase | ATP + L-Glutamate + TRNA (Glu) -> AMP + L-Glutamyl-tRNA(Glu) + Diphosphate | cytosol | 6.1.1.17, 6.1.1.24 | YT_bin_42_GM001517 | -
Glutamyl-tRNA reductase | L-Glutamyl-tRNA(Glu) + H+ + NADPH -> L-Glutamate 1-semialdehyde + NADP+ + TRNA (Glu) | cytosol | 1.2.1.70 | - | -
GSEALD | L-Glutamate 1-semialdehyde + H2O + NADP+ -> L-Glutamate + 2 H+ + NADPH | cytosol | - | - | -
Pyridoxal 5-phosphate synthase | Glyceraldehyde 3-phosphate + L-Glutamine + D-Ribulose 5-phosphate <-> L-Glutamate + 3 H2O + H+ + Phosphate + Pyridoxal 5'-phosphate | cytosol | 4.3.3.6 | YT_bin_42_GM001165 | -
D-alanine transaminase | D-Alanine + Pyridoxal 5'-phosphate -> Pyridoxamine 5'-phosphate + Pyruvate | cytosol | - | YT_bin_42_GM001004 | -
1-deoxy-D-xylulose 5-phosphate synthase | Glyceraldehyde 3-phosphate + H+ + Pyruvate -> CO2 + 1-deoxy-D-xylulose 5-phosphate | cytosol | 2.2.1.7 | - | -
1-deoxy-D-xylulose reductoisomerase | 1-deoxy-D-xylulose 5-phosphate + H+ + NADPH -> 2-C-methyl-D-erythritol 4-phosphate + NADP+ | cytosol | 1.1.1.267 | - | -
2-C-methyl-D-erythritol 4-phosphate cytidylyltransferase | 2-C-methyl-D-erythritol 4-phosphate + CTP + H+ -> 4-(cytidine 5'-diphospho)-2-C-methyl-D-erythritol + Diphosphate | cytosol | 2.7.7.60 | - | -
4-(cytidine 5'-diphospho)-2-C-methyl-D-erythritol kinase | 4-(cytidine 5'-diphospho)-2-C-methyl-D-erythritol + ATP -> 2-phospho-4-(cytidine 5'-diphospho)-2-C-methyl-D-erythritol + ADP + H+ | cytosol | 2.7.1.148 | - | -
2-C-methyl-D-erythritol 2,4-cyclodiphosphate synthase | 2-phospho-4-(cytidine 5'-diphospho)-2-C-methyl-D-erythritol -> 2-C-methyl-D-erythritol 2,4-cyclodiphosphate + CMP | cytosol | 4.6.1.12 | - | -
Alanine transaminase | L-Alanine + Pyridoxal 5'-phosphate -> Pyridoxamine 5'-phosphate + Pyruvate | cytosol | - | YT_bin_42_GM001004 | -
Pyridoxal 5-phosphate phosphatase | H2O + Pyridoxal 5'-phosphate -> Phosphate + Pyridoxal | cytosol | 3.1.3.74 | YT_bin_42_GM001663 | -
Pyridoxal kinase | ATP + Pyridoxal -> ADP + H+ + Pyridoxal 5'-phosphate | cytosol | 2.7.1.35 | - | -
PDBL_4 | Dihydroxyacetone phosphate + L-Glutamine + Alpha-D-Ribose 5-phosphate -> L-Glutamate + 3 H2O + H+ + Phosphate + Pyridoxal 5'-phosphate | cytosol | - | YT_bin_42_GM001165 | -
Ribosylnicotinamide kinase | ATP + N Ribosylnicotinamide -> ADP + H+ + NMN | cytosol | 2.7.1.22 | - | -
4-aminobenzoate synthase | 4-amino-4-deoxychorismate -> 4-Aminobenzoate + H+ + Pyruvate | cytosol | 4.1.3.38 | - | -
3-methyl-2-oxobutanoate hydroxymethyltransferase | 3-Methyl-2-oxobutanoate + H2O + 5,10-Methylenetetrahydrofolate -> 2-Dehydropantoate + 5,6,7,8-Tetrahydrofolate | cytosol | 2.1.2.11 | - | -
2-dehydropantoate 2-reductase | 2-Dehydropantoate + H+ + NADPH -> (R)-Pantoate + NADP+ | cytosol | 1.1.1.169 | - | -
Phosphopantothenoylcysteine decarboxylase | N-((R)-4-Phosphopantothenoyl)-L-cysteine + H+ -> Pantetheine 4'-phosphate + CO2 | cytosol | 4.1.1.36 | - | -
Pantetheine-phosphate adenylyltransferase | ATP + H+ + Pantetheine 4'-phosphate -> Dephospho-CoA + Diphosphate | cytosol | 2.7.7.3 | YT_bin_42_GM000776 | -
Dephospho-CoA kinase | ATP + Dephospho-CoA -> ADP + CoA + H+ | cytosol | 2.7.1.24 | YT_bin_42_GM001554 | -
4-amino-2-methyl-5-phosphomethylpyrimidine synthetase | 5-amino-1-(5-phospho-D-ribosyl)imidazole + H2O -> 4-Amino-2-methyl-5-phosphomethylpyrimidine + 2 Formate + 4 H+ | cytosol | - | - | -
Phosphomethylpyrimidine kinase | 4-Amino-2-methyl-5-phosphomethylpyrimidine + ATP -> 2-Methyl-4-amino-5-hydroxymethylpyrimidine diphosphate + ADP | cytosol | 2.7.4.7 | - | -
Thiamine-phosphate diphosphorylase | 2-Methyl-4-amino-5-hydroxymethylpyrimidine diphosphate + 4-Methyl-5-(2-phosphoethyl)-thiazole + H+ -> Diphosphate + Thiamin monophosphate | cytosol | 2.5.1.3 | - | -
Thiamine-phosphate kinase | Thiamin monophosphate + ATP -> ADP + Thiamine diphosphate | cytosol | 2.7.4.16 | - | -
L-aspartate oxidase | L-Aspartate + Fumarate -> Iminoaspartate + Succinate | cytosol | 1.5.99 | - | -
Quinolinate synthase | Iminoaspartate + Dihydroxyacetone phosphate -> 2 H2O + Phosphate + Quinolinate | cytosol | 2.5.1.72 | - | -
Nicotinate-nucleotide diphosphorylase (carboxylating) | Quinolinate + 2 H+ + 5-Phospho-alpha-D-ribose 1-diphosphate -> CO2 + Nicotinate D-ribonucleotide + Diphosphate | cytosol | 2.4.2.19 | - | -
Chorismate pyruvate lyase | Chorismate -> 4-Hydroxybenzoate + Pyruvate | cytosol | 4.1.3.40 | - | -
3,4-Dihydroxy-2-butanone-4-phosphate synthase | D-Ribulose 5-phosphate -> 3,4-dihydroxy-2-butanone 4-phosphate + Formate | cytosol | 4.1.99.12 | - | -
Riboflavin synthase | 4-(1-D-Ribitylamino)-5-aminouracil + 3,4-dihydroxy-2-butanone 4-phosphate -> 6,7-Dimethyl-8-(1-D-ribityl)lumazine + 2 H2O + Phosphate | cytosol | 2.5.1.78, 2.5.1.9 | - | -
Riboflavin synthase | 2 6,7-Dimethyl-8-(1-D-ribityl)lumazine -> 4-(1-D-Ribitylamino)-5-aminouracil + Riboflavin C17H20N4O6 | cytosol | 2.5.1.9 | - | -
Riboflavin kinase | ATP + Riboflavin C17H20N4O6 -> ADP + FMN C17H19N4O9P + H+ | cytosol | 2.7.1.26 | YT_bin_42_GM000709 | -
FMN adenylyltransferase | ATP + FMN C17H19N4O9P + H+ -> FAD + Diphosphate | cytosol | 2.7.7.2 | YT_bin_42_GM000709 | -
GTP cyclohydrolase II (25drapp) | GTP + 3 H2O -> 2,5-Diamino-6-(ribosylamino)-4-(3H)-pyrimidinone 5'-phosphate + Formate + 2 H+ + Diphosphate | cytosol | 3.5.4.25 | - | -
Diaminohydroxyphosphoribosylaminopryrimidine deaminase (25drapp) | 2,5-Diamino-6-(ribosylamino)-4-(3H)-pyrimidinone 5'-phosphate + H2O + H+ -> 5-Amino-6-(5'-phosphoribosylamino)uracil + Ammonium | cytosol | 3.5.4.26 | - | -
5-amino-6-(5-phosphoribosylamino)uracil reductase | 5-Amino-6-(5'-phosphoribosylamino)uracil + H+ + NADPH -> 5-Amino-6-(5'-phosphoribitylamino)uracil + NADP+ | cytosol | 1.1.1.193 | - | -
Pyrimidine phosphatase | 5-Amino-6-(5'-phosphoribitylamino)uracil + H2O -> 4-(1-D-Ribitylamino)-5-aminouracil + Phosphate | cytosol | 3.1.3.-, 3.1.3.104 | - | -
Pyridoxine 5'-phosphate oxidase (anaerboic | NAD+ + Pyridoxine 5'-phosphate -> H+ + NADH + Pyridoxal 5'-phosphate | cytosol | - | - | -

Genes: YT_bin_42_GM001004, YT_bin_42_GM000229, YT_bin_42_GM000779, YT_bin_42_GM000844, YT_bin_42_GM001266, YT_bin_42_GM000453, YT_bin_42_GM001554, YT_bin_42_GM000709, YT_bin_42_GM000641, YT_bin_42_GM000877, YT_bin_42_GM001517, YT_bin_42_GM000834, YT_bin_42_GM000843, YT_bin_42_GM001395, YT_bin_42_GM000656, YT_bin_42_GM000284, YT_bin_42_GM000276, YT_bin_42_GM000275, YT_bin_42_GM000903, YT_bin_42_GM000135, YT_bin_42_GM001165, YT_bin_42_GM000776, YT_bin_42_GM001663, YT_bin_42_GM001140

Subsystem: Cofactor and Prosthetic Group Biosynthesis